Glycolysis/gluconeogenesis in Bacteroides sp. D20
Subsystem of AGORA 1.03 Bacteroides sp. D20, a genome-scale metabolic model of Bacteroides sp. D20. It holds 24 reactions and 31 genes.

- acetate + ATP + CoA → Acetyl-CoA + AMP + Diphosphate in the cytosol. Acetyl Coenzyme A Synthetase (EC 6.2.1.1), encoded by 585543.3.peg.3000.
- S-Acetyldihydrolipoamide + CoA ⇌ Acetyl-CoA + dihydrolipoamide in the cytosol. pyruvate dehydrogenase (dihydrolipoamide) reversible (EC 2.3.1.12, 2.3.1.168), no gene assigned.
- dihydrolipoamide + NAD+ → H+ + lipoamide + NADH in the cytosol. pyruvate dehydrogenase (dihydrolipoamide dehydrogenase), encoded by 585543.3.peg.2057 or 585543.3.peg.2479 or 585543.3.peg.3571.
- H+ + lipoamide + pyruvate → S-Acetyldihydrolipoamide + CO2 in the cytosol. pyruvate dehydrogenase (lipoamide) (EC 1.2.4.1), no gene assigned.
- D-Glycerate 2-phosphate ⇌ H2O + Phosphoenolpyruvate in the cytosol. Enolase (EC 4.2.1.11), encoded by 585543.3.peg.2847 or 585543.3.peg.868.
- ADP + H+ + Phosphoenolpyruvate → ATP + pyruvate in the cytosol. Pyruvate Kinase (EC 2.7.1.40), encoded by 585543.3.peg.1338.
- ATP + phosphate + pyruvate → AMP + H+ + Phosphoenolpyruvate + Diphosphate in the cytosol. Pyruvate,phosphate dikinase. (EC 2.7.9.1), encoded by 585543.3.peg.1182.
- beta D-glucose ⇌ D-glucose in the cytosol. aldose 1-epimerase (glucose), reversible, encoded by 585543.3.peg.1943 or 585543.3.peg.3518 or (585543.3.peg.977 and 585543.3.peg.981).
- ATP + D-glucose → ADP + D-Glucose 6-phosphate + H+ in the cytosol. Hexokinase (D-Glucose:ATP) (EC 2.7.1.1, 2.7.1.2), encoded by 585543.3.peg.1646 or 585543.3.peg.2534 or 585543.3.peg.2548 or 585543.3.peg.302 or 585543.3.peg.415.
- D-Glucose 6-phosphate ⇌ beta-D-glucose 6-phosphate in the cytosol. alpha-D-Glucose 6-phosphate ketol-isomerase (EC 5.1.3.15, 5.3.1.9), encoded by 585543.3.peg.2421 or 585543.3.peg.300.
- beta-D-glucose 6-phosphate ⇌ D-Fructose 6-phosphate in the cytosol. beta-D-Glucose 6-phosphate ketol-isomerase (EC 5.3.1.9), encoded by 585543.3.peg.2421 or 585543.3.peg.300.
- ATP + D-Fructose 6-phosphate → ADP + D-Fructose 1,6-bisphosphate + H+ in the cytosol. Phosphofructokinase (EC 2.7.1.11), encoded by 585543.3.peg.1862 or 585543.3.peg.2452.
- D-Fructose 1,6-bisphosphate ⇌ Dihydroxyacetone phosphate + Glyceraldehyde 3-phosphate in the cytosol. Fructose-Bisphosphate Aldolase (EC 4.1.2.13), encoded by 585543.3.peg.881.
- Dihydroxyacetone phosphate ⇌ Glyceraldehyde 3-phosphate in the cytosol. Triose-Phosphate Isomerase (EC 5.3.1.1), encoded by 585543.3.peg.2297.
- Glyceraldehyde 3-phosphate + NAD+ + phosphate ⇌ 3-Phospho-D-glyceroyl phosphate + H+ + NADH in the cytosol. Glyceraldehyde-3-Phosphate Dehydrogenase (EC 1.2.1.12, 1.2.1.59), encoded by 585543.3.peg.267.
- 3-Phospho-D-glycerate + ATP ⇌ 3-Phospho-D-glyceroyl phosphate + ADP in the cytosol. Phosphoglycerate Kinase (EC 2.7.2.3), encoded by 585543.3.peg.103.
- D-Fructose 1,6-bisphosphate + H2O → D-Fructose 6-phosphate + phosphate in the cytosol. Fructose-Bisphosphatase (EC 3.1.3.11), encoded by 585543.3.peg.1048.
- D-Fructose 6-phosphate + Diphosphate → D-Fructose 1,6-bisphosphate + H+ + phosphate in the cytosol. Pyrophosphate--fructose 6-phosphate 1-phosphotransferase, beta subunit (EC 2.7.1.90), encoded by 585543.3.peg.947.
- D-Glucose 6-phosphate ⇌ D-Fructose 6-phosphate in the cytosol. Glucose-6-Phosphate Isomerase (EC 5.3.1.9), encoded by 585543.3.peg.2421 or 585543.3.peg.300.
- beta D-Glucose 1-phosphate ⇌ beta-D-glucose 6-phosphate in the cytosol. phosphoglucomutase, encoded by 585543.3.peg.2420.
- D-Glucose 1-phosphate ⇌ D-Glucose 6-phosphate in the cytosol. Phosphoglucomutase (EC 5.4.2.2, 5.4.2.5, 5.4.2.8), encoded by 585543.3.peg.2971.
- ATP + beta D-glucose → ADP + beta-D-glucose 6-phosphate + H+ in the cytosol. ATPD-glucose 6-phosphotransferase, encoded by 585543.3.peg.1646 or 585543.3.peg.2534 or 585543.3.peg.2548 or 585543.3.peg.302 or 585543.3.peg.415.
- ATP + D-Tagatose 6-phosphate → ADP + H+ + D-Tagatose 1,6-biphosphate in the cytosol. Phosphofructokinase (EC 2.7.1.11, 2.7.1.144, 2.7.1.56), encoded by 585543.3.peg.1862 or 585543.3.peg.2452.
- D-Glycerate 2-phosphate ⇌ 3-Phospho-D-glycerate in the cytosol. Phosphoglycerate Mutase (EC 5.4.2.1, 5.4.2.11, 5.4.2.12), encoded by 585543.3.peg.1453 or 585543.3.peg.3024.